Degradation of aromatic compounds - Allocoprobacillus halotolerans
KEGG pathway ahq01220
Organism: Allocoprobacillus halotolerans (Prokaryotes > Bacteria > other Bacillota > Allocoprobacillus)
Projected from a reference pathway through KEGG orthologs, so not all of it need apply to this organism.
Class: Pathway map

[Reactions]
  Acetaldehyde => Acetyl-CoA. Acetaldehyde + CoA + NAD+ <=> Acetyl-CoA + NADH + H+ (R00228, EC 1.2.1.10). Catalysed by acetaldehyde dehydrogenase / alcohol dehydrogenase: adhE (NMU03_09080).
  2-Carboxy-2,5-dihydro-5-oxofuran-2-acetate => 2-Oxo-2,3-dihydrofuran-5-acetate. 2-Carboxy-2,5-dihydro-5-oxofuran-2-acetate <=> 2-Oxo-2,3-dihydrofuran-5-acetate + CO2 (R03470, EC 4.1.1.44). Catalysed by 4-carboxymuconolactone decarboxylase: NMU03_04980, NMU03_13785.
  1-Hydroxymethylnaphthalene => 1-Naphthaldehyde. 1-Hydroxymethylnaphthalene + NAD+ <=> 1-Naphthaldehyde + NADH + H+ (R06917, EC 1.1.1.1). Catalysed by acetaldehyde dehydrogenase / alcohol dehydrogenase: adhE.
  (2-Naphthyl)methanol => 2-Naphthaldehyde. (2-Naphthyl)methanol + NAD+ <=> 2-Naphthaldehyde + NADH + H+ (R06927, EC 1.1.1.1). Catalysed by acetaldehyde dehydrogenase / alcohol dehydrogenase: adhE.
